Pentose and glucuronate interconversions in Dorea formicigenerans
Subsystem of 39486.0 (lanl/friendlyNets), a genome-scale metabolic model of Dorea formicigenerans. It holds 14 reactions and 11 genes.
The model file names no subsystems; reactions are grouped by the subsystem or pathway that their identifiers have in BiGG, VMH, KEGG or MetaCyc, so a group may be only a fragment of its pathway.

reaction | equation | compartment | EC | gene rule | PMID
ATP:D-xylulose 5-phosphotransferase | D-Lyxulose + ATP -> D-Xylulose5-phosphate + ADP + H+ | cytosol | 2.7.1.17 | xylB [WP_005331948.1] | -
L-ribulose-5-phosphate 4-epimerase | L-ribulose-5-phosphate <-> D-Xylulose5-phosphate | cytosol | 5.1.3.4 | NQ560_RS02160 [WP_005332244.1] or NQ560_RS00680 [WP_005331912.1] | -
ATP:D-ribulose 5-phosphotransferase | D-Ribulose + ATP -> ADP + H+ + D-Ribulose5-phosphate | cytosol | 2.7.1.16, 2.7.1.47 | NQ560_RS02155 [WP_005332246.1] | -
3-Dehydro-L-gulonate:NADP+ 2-oxidoreductase | 3-Dehydro-L-gulonate + NADP <-> 2,3-Dioxo-L-gulonate + NADPH + H+ | cytosol | 1.1.1.130 | yiaK [WP_005333608.1] | -
3-Dehydro-L-gulonate:NAD+ 2-oxidoreductase | NAD + 3-Dehydro-L-gulonate <-> NADH + H+ + 2,3-Dioxo-L-gulonate | cytosol | 1.1.1.130 | yiaK [WP_005333608.1] | -
D-Galacturonate aldose-ketose-isomerase | D-Galacturonate <-> D-Tagaturonate | cytosol | 5.3.1.12 | uxaC [WP_005335352.1] | -
D-Altronate:NAD+ 3-oxidoreductase | D-Altronate + NAD <-> NADH + H+ + D-Tagaturonate | cytosol | 1.1.1.58 | NQ560_RS04560 [WP_005335347.1] | -
D-Galacturonate aldose-ketose-isomerase | galacturonate <-> D-Tagaturonate | cytosol | 5.3.1.12 | uxaC [WP_005335352.1] | -
D-altronate hydro-lyase (2-dehydro-3-deoxy-D-gluconate-forming) | D-Altronate -> H2O + 2-keto-3-deoxygluconate | cytosol | 4.2.1.7 | NQ560_RS04565 [WP_005335350.1] | -
L-Arabitol:NADP+ 1-oxidoreductase | L-Lyxitol + NADP <-> NADPH + H+ + L-Arabinose | cytosol | 1.1.1.21 | NQ560_RS06750 [WP_040015473.1] | -
L-Arabinose aldose-ketose-isomerase | L-Arabinose <-> L-Ribulose | cytosol | 5.3.1.4 | araA [WP_005332248.1] | -
ATP:L-ribulose 5-phosphotransferase | ATP + L-Ribulose -> ADP + H+ + L-ribulose-5-phosphate | cytosol | 2.7.1.16 | NQ560_RS02155 [WP_005332246.1] | -
D-mannonate hydro-lyase | D-Mannonate -> H2O + 2-keto-3-deoxygluconate | cytosol | 4.2.1.8 | uxuA [WP_005333619.1] | -
D-glucuronate aldose-ketose-isomerase | Glucuronate <-> D-Fructuronate | cytosol | 5.3.1.12 | uxaC [WP_005335352.1] | -

Genes: xylB, NQ560_RS02160, NQ560_RS00680, NQ560_RS02155, araA, yiaK, uxaC, NQ560_RS04560, NQ560_RS04565, NQ560_RS06750, uxuA